Pathway: RNA polymerase - Bifidobacterium breve UCC2003
KEGG pathway bbru03020
Organism: Bifidobacterium breve UCC2003 (Prokaryotes > Bacteria > Actinomycetota > Bifidobacterium)
Derived from the reference map by orthology, which does not show that the pathway is active here.
Class: Genetic Information Processing > Transcription

Genes
* rpoA (Bbr_1615): DNA-directed RNA polymerase alpha chain [K03040; EC 2.7.7.6]
* rpoB (Bbr_0498): DNA-directed RNA polymerase beta chain [K03043; EC 2.7.7.6]
* rpoC (Bbr_0499): DNA-directed RNA polymerase beta' chain [K03046; EC 2.7.7.6]
* rpoZ (Bbr_1398): DNA-directed RNA polymerase omega chain [K03060; EC 2.7.7.6]
